Reactions with no subsystem in Allomeiothermus silvanus DSM 9946 (part 2 of 2)
Subsystem of KBase model GCF_000092125.1, a genome-scale metabolic model of Allomeiothermus silvanus DSM 9946. It holds 200 reactions and 180 genes.

96. 12-methyl-3-hydroxy-tetra-decanoyl-ACP hydro-lyase, EC 4.2.1.0
   12-methyl-3-hydroxy-tetra-decanoyl-ACP → H2O + 12-methyl-trans-tetra-dec-2-enoyl-ACP  (cytosol)

97. 12-methyl-trans-tetra-dec-2-enoyl-ACP:NAD+ oxidoreductase (A-specific), EC 1.3.1.0
   NADH + H+ + 12-methyl-trans-tetra-dec-2-enoyl-ACP → NAD + 12-methyl-tetra-decanoyl-ACP  (cytosol)
   Genes: MESIL_RS01550

98. 12-methyl-tetra-decanoyl-ACP:malonyl-[acyl-carrier-protein] C-acyltransferase (decarboxylating), EC 2.3.1.0
   Malonyl-acyl-carrierprotein- + 12-methyl-tetra-decanoyl-ACP → CO2 + ACP + 14-methyl-3-oxo-hexa-decanoyl-ACP  (cytosol)
   Genes: MESIL_RS12840 and MESIL_RS12865

99. 14-methyl-3-oxo-hexa-decanoyl-ACP:NADP+ oxidoreductase, EC 1.1.1.0
   NADPH + H+ + 14-methyl-3-oxo-hexa-decanoyl-ACP ⇌ NADP + 14-methyl-3-hydroxy-hexa-decanoyl-ACP  (cytosol)
   Genes: MESIL_RS12855 and MESIL_RS02365 and MESIL_RS00785 and MESIL_RS12425 and MESIL_RS04895 and MESIL_RS12850 and MESIL_RS13465 and MESIL_RS05930

100. 14-methyl-3-hydroxy-hexa-decanoyl-ACP hydro-lyase, EC 4.2.1.0
   14-methyl-3-hydroxy-hexa-decanoyl-ACP → H2O + 14-methyl-trans-hexa-dec-2-enoyl-ACP  (cytosol)

101. 14-methyl-trans-hexa-dec-2-enoyl-ACP:NAD+ oxidoreductase (A-specific), EC 1.3.1.0
   NADH + H+ + 14-methyl-trans-hexa-dec-2-enoyl-ACP → NAD + 14-methyl-hexa-decanoyl-ACP  (cytosol)
   Genes: MESIL_RS01550

102. anteisoheptadecanoyl-lipoteichoic acid synthesis (n=24), linked, N-acetylglucosamine substituted, EC 2.7.8.-
   24 UDP-N-acetylglucosamine + Anteisoheptadecanoyllipoteichoic acid (n=24), linked, unsubstituted ⇌ 24 UDP + Anteisoheptadecanoyllipoteichoic acid (n=24), linked, N-acetyl-D-glucosamine  (cytosol)
   Genes: MESIL_RS12625

103. citrate hydroxymutase, EC 4.2.1.3
   Citrate ⇌ Isocitrate  (cytosol)
   Genes: MESIL_RS10700

104. DNA replication
   → DNA replication  (cytosol)
   Genes: MESIL_RS00185 and MESIL_RS18260 and MESIL_RS01990 and MESIL_RS04290 and MESIL_RS17885 and MESIL_RS11410 and MESIL_RS12420 and MESIL_RS13325 and MESIL_RS02200 and MESIL_RS10750 and MESIL_RS10495 and MESIL_RS00010 and MESIL_RS03285 and MESIL_RS09735 and MESIL_RS01705 and MESIL_RS00005 and MESIL_RS10320 and MESIL_RS04220 and MESIL_RS17945

105. rxn12008, EC 2.5.1.-
   Isopentenyldiphosphate + all-trans-Heptaprenyl diphosphate → PPi + H+ + Farnesylfarnesylgeraniol  (cytosol)
   Genes: MESIL_RS07555

106. aminopeptidase, EC 3.4.13.18
   H2O + gly-asp-L ⇌ Glycine + L-Aspartate  (cytosol)
   Genes: MESIL_RS14510 or MESIL_RS04320 or (MESIL_RS10240 and MESIL_RS13740)

107. Gly-Phe aminopeptidase, EC 3.4.11.2
   H2O + Gly-Phe ⇌ Glycine + L-Phenylalanine  (cytosol)
   Genes: MESIL_RS14510 or MESIL_RS04320 or (MESIL_RS10240 and MESIL_RS13740)

108. aminopeptidase, EC 3.4.13.18
   H2O + L-alanylglycine ⇌ Glycine + L-Alanine  (cytosol)
   Genes: MESIL_RS14510 or MESIL_RS04320 or (MESIL_RS10240 and MESIL_RS13740)

109. Gly-Try aminopeptidase, EC 3.4.11.2
   H2O + Gly-Tyr ⇌ Glycine + L-Tyrosine  (cytosol)
   Genes: MESIL_RS14510 or MESIL_RS04320 or (MESIL_RS10240 and MESIL_RS13740)

110. aminopeptidase, EC 3.4.13.18
   H2O + Gly-Gln ⇌ Glycine + L-Glutamine  (cytosol)
   Genes: MESIL_RS14510 or MESIL_RS04320 or (MESIL_RS10240 and MESIL_RS13740)

111. Gly-Cys aminopeptidase, EC 3.4.11.2
   H2O + Gly-Cys ⇌ Glycine + L-Cysteine  (cytosol)
   Genes: MESIL_RS14510 or MESIL_RS04320 or (MESIL_RS10240 and MESIL_RS13740)

112. methionyl aminopeptidase
   H2O + gly-glu-L ⇌ L-Glutamate + Glycine  (cytosol)
   Genes: MESIL_RS14510 or MESIL_RS04320 or (MESIL_RS10240 and MESIL_RS13740)

113. 10-Formyltetrahydrofolate:L-glutamate ligase (ADP-forming), EC 6.3.2.12, 6.3.2.17
   ATP + L-Glutamate + 10-Formyltetrahydrofolate → ADP + Phosphate + H+ + 10-Formyl-THF-L-glutamate  (cytosol)
   Genes: MESIL_RS01785 and MESIL_RS12555

114. methionyl aminopeptidase
   H2O + ala-L-glu-L ⇌ L-Glutamate + L-Alanine  (cytosol)
   Genes: MESIL_RS14510 or MESIL_RS04320 or (MESIL_RS10240 and MESIL_RS13740)

115. 4-Hydroxy-L-glutamate:2-oxoglutarate aminotransferase, EC 2.6.1.23
   2-Oxoglutarate + 4-Hydroxy-L-glutamate ⇌ L-Glutamate + 4-Hydroxy-2-oxoglutarate  (cytosol)
   Genes: MESIL_RS16015 and MESIL_RS10370 and MESIL_RS15185

116. gamma-glutamyltranspeptidase family protein, EC 2.3.2.2
   L-Glutamate + H+ + L-3-Cyanoalanine → H2O + CO2 + gamma-Glutamyl-3-aminopropiononitrile  (cytosol)
   Genes: MESIL_RS08685

117. methionyl aminopeptidase
   H2O + ala-L-Thr-L ⇌ L-Alanine + L-Threonine  (cytosol)
   Genes: MESIL_RS14510 or MESIL_RS04320 or (MESIL_RS10240 and MESIL_RS13740)

118. aminopeptidase, EC 3.4.13.18
   H2O + Ala-Gln ⇌ L-Alanine + L-Glutamine  (cytosol)
   Genes: MESIL_RS14510 or MESIL_RS04320 or (MESIL_RS10240 and MESIL_RS13740)

119. aminopeptidase, EC 3.4.13.18
   H2O + ala-L-asp-L ⇌ L-Alanine + L-Aspartate  (cytosol)
   Genes: MESIL_RS14510 or MESIL_RS04320 or (MESIL_RS10240 and MESIL_RS13740)

120. aminopeptidase, EC 3.4.13.18
   H2O + Ala-His ⇌ L-Alanine + L-Histidine  (cytosol)
   Genes: MESIL_RS14510 or MESIL_RS04320 or (MESIL_RS10240 and MESIL_RS13740)

121. methionyl aminopeptidase
   H2O + H+ + met-L-ala-L ⇌ L-Alanine + L-Methionine  (cytosol)
   Genes: MESIL_RS14510 or MESIL_RS04320 or (MESIL_RS10240 and MESIL_RS13740)

122. aminopeptidase, EC 3.4.13.18
   H2O + Gly-Met ⇌ Glycine + L-Methionine  (cytosol)
   Genes: MESIL_RS14510 or MESIL_RS04320 or (MESIL_RS10240 and MESIL_RS13740)

123. Gly-Leu aminopeptidase, EC 3.4.11.2
   H2O + Gly-Leu ⇌ Glycine + L-Leucine  (cytosol)
   Genes: MESIL_RS14510 or MESIL_RS04320 or (MESIL_RS10240 and MESIL_RS13740)

124. methionyl aminopeptidase
   H2O + gly-asn-L ⇌ Glycine + L-Asparagine  (cytosol)
   Genes: MESIL_RS14510 or MESIL_RS04320 or (MESIL_RS10240 and MESIL_RS13740)

125. palmitoyl-lipoteichoic acid synthesis (n=24), linked, N-acetylglucosamine substituted, EC 2.7.8.-
   24 UDP-N-acetylglucosamine + Palmitoyllipoteichoic acid (n=24), linked, unsubstituted ⇌ 24 UDP + Palmitoyllipoteichoic acid (n=24), linked, N-acetyl-D-glucosamine  (cytosol)
   Genes: MESIL_RS12625

126. methionyl aminopeptidase
   H2O + gly-pro-L → Glycine + L-Proline  (cytosol)
   Genes: MESIL_RS14510 or MESIL_RS04320 or (MESIL_RS10240 and MESIL_RS13740)

127. (S)-2-methylbutanoyl-CoA:oxygen 2,3-oxidoreductase, EC 1.3.99.2
   O2 + 2 2-Methylbutyryl-CoA → 2 H2O + 2 Tiglyl-CoA  (cytosol)
   Genes: (MESIL_RS09085 and MESIL_RS01490 and MESIL_RS00340) or (MESIL_RS05490 and MESIL_RS11520)

128. FACOAL150(anteiso), EC 6.2.1.3
   ATP + CoA + fa4 → PPi + AMP + fa4coa  (cytosol)
   Genes: MESIL_RS11700 and MESIL_RS08010 and MESIL_RS12260 and MESIL_RS07760

129. anteisopentadecanoyl-lipoteichoic acid synthesis (n=24), linked, N-acetylglucosamine substituted, EC 2.7.8.-
   24 UDP-N-acetylglucosamine + Anteisopentadecanoyllipoteichoic acid (n=24), linked, unsubstituted ⇌ 24 UDP + Anteisopentadecanoyllipoteichoic acid (n=24), linked, N-acetyl-D-glucosamine  (cytosol)
   Genes: MESIL_RS12625

130. NCAIR synthetase and NCAIR mutase
   ATP + H2CO3 + AIR → ADP + Phosphate + H+ + 5'-Phosphoribosyl-4-carboxy-5-aminoimidazole  (cytosol)
   Genes: MESIL_RS06525 and MESIL_RS06510

131. 14-methyl-trans-pentadec-2-enoyl-ACP:NAD+ oxidoreductase (A-specific), EC 1.3.1.0
   NADH + H+ + 14-methyl-trans-pentadec-2-enoyl-ACP → NAD + 14-methyl-pentadecanoyl-ACP  (cytosol)
   Genes: MESIL_RS01550

132. 4-amino-5-hydroxymethyl-2-methylpyrimidine synthetase
   H2O + AIR ⇌ 0.5 O2 + Phosphate + H+ + Glycolaldehyde + Toxopyrimidine  (cytosol)
   Genes: MESIL_RS01865

133. Acetyl-CoA:carbon-dioxide ligase (ADP-forming), EC 6.4.1.2
   Acetyl-CoA + Carboxybiotin-carboxyl-carrier protein → Malonyl-CoA + Holo-[carboxylase]  (cytosol)
   Genes: MESIL_RS15920 and MESIL_RS01000 and MESIL_RS00995

134. 10-methyl-trans-undec-2-enoyl-ACP:NAD+ oxidoreductase (A-specific), EC 1.3.1.0
   NADH + H+ + 10-methyl-trans-undec-2-enoyl-ACP → NAD + 10-methyl-undecanoyl-ACP  (cytosol)
   Genes: MESIL_RS01550

135. 10-methyl-undecanoyl-ACP:malonyl-[acyl-carrier-protein] C-acyltransferase (decarboxylating), EC 2.3.1.0
   Malonyl-acyl-carrierprotein- + 10-methyl-undecanoyl-ACP → CO2 + ACP + 12-methyl-3-oxo-tridecanoyl-ACP  (cytosol)
   Genes: MESIL_RS12840 and MESIL_RS12865

136. 12-methyl-3-oxo-tridecanoyl-ACP:NADP+ oxidoreductase, EC 1.1.1.0
   NADPH + H+ + 12-methyl-3-oxo-tridecanoyl-ACP ⇌ NADP + 12-methyl-3-hydroxy-tridecanoyl-ACP  (cytosol)
   Genes: MESIL_RS12855 and MESIL_RS02365 and MESIL_RS00785 and MESIL_RS12425 and MESIL_RS04895 and MESIL_RS12850 and MESIL_RS13465 and MESIL_RS05930

137. 6-methyl-trans-hept-2-enoyl-ACP:NAD+ oxidoreductase (A-specific), EC 1.3.1.0
   NADH + H+ + 6-methyl-trans-hept-2-enoyl-ACP → NAD + 6-methyl-heptanoyl-ACP  (cytosol)
   Genes: MESIL_RS01550

138. 6-methyl-heptanoyl-ACP:malonyl-[acyl-carrier-protein] C-acyltransferase (decarboxylating), EC 2.3.1.0
   Malonyl-acyl-carrierprotein- + 6-methyl-heptanoyl-ACP → CO2 + ACP + 8-methyl-3-oxo-nonanoyl-ACP  (cytosol)
   Genes: MESIL_RS12840 and MESIL_RS12865

139. 8-methyl-3-oxo-nonanoyl-ACP:NADP+ oxidoreductase, EC 1.1.1.0
   NADPH + H+ + 8-methyl-3-oxo-nonanoyl-ACP ⇌ NADP + 8-methyl-3-hydroxy-nonanoyl-ACP  (cytosol)
   Genes: MESIL_RS12855 and MESIL_RS02365 and MESIL_RS00785 and MESIL_RS12425 and MESIL_RS04895 and MESIL_RS12850 and MESIL_RS13465 and MESIL_RS05930

140. guanylate kinase (GMP:dATP)
   H+ + dATP + GMP ⇌ GDP + dADP  (cytosol)
   Genes: MESIL_RS06640

141. RNA transcription
   → RNA transcription  (cytosol)
   Genes: MESIL_RS11550 and MESIL_RS04190 and MESIL_RS07740 and MESIL_RS07420 and MESIL_RS04185 and MESIL_RS11445 and MESIL_RS14480

142. Ferrocytochrome-c:oxygen oxidoreductase, EC 1.7.2.1, 1.9.3.1
   O2 + 4 H+ + 4 Cytochrome c2+ ⇌ 2 H2O + 4 Cytochrome c3+  (cytosol)
   Genes: MESIL_RS11780 or MESIL_RS03145 or MESIL_RS11775 or MESIL_RS11785 or MESIL_RS03150 or MESIL_RS11770 or MESIL_RS03150

143. aldehyde dehydrogenase (aminoacetaldehyde, NAD)
   H2O + NAD + Aminoacetaldehyde → NADH + Glycine + 2 H+  (cytosol)
   Genes: MESIL_RS16610

144. aminopeptidase, EC 3.4.13.18
   H2O + Ala-Leu → L-Alanine + L-Leucine  (cytosol)
   Genes: MESIL_RS14510 or MESIL_RS04320 or (MESIL_RS10240 and MESIL_RS13740)

145. FACOAL170(anteiso), EC 6.2.1.3
   ATP + CoA + fa12 → PPi + AMP + fa12coa  (cytosol)
   Genes: MESIL_RS11700 and MESIL_RS08010 and MESIL_RS12260 and MESIL_RS07760

146. Protein biosynthesis
   → Protein biosynthesis  (cytosol)
   Genes: MESIL_RS14580 and MESIL_RS08140 and MESIL_RS14600 and MESIL_RS13425 and MESIL_RS09210 and MESIL_RS14555 and MESIL_RS14570 and MESIL_RS14490 and MESIL_RS14545 and MESIL_RS15600 and MESIL_RS09750 and MESIL_RS14585 and MESIL_RS10245 and MESIL_RS10155 and MESIL_RS13470 and MESIL_RS11460 and MESIL_RS14645 and MESIL_RS14575 and MESIL_RS11120 and MESIL_RS14615 and MESIL_RS14500 and MESIL_RS05225 and MESIL_RS14620 and MESIL_RS11440 and MESIL_RS04780 and MESIL_RS09125 and MESIL_RS04230 and MESIL_RS12305 and MESIL_RS14595 and MESIL_RS13490 and MESIL_RS14535 and MESIL_RS14590 and MESIL_RS08090 and MESIL_RS09880 and MESIL_RS06325 and MESIL_RS10335 and MESIL_RS07745 and MESIL_RS04795 and MESIL_RS11270 and MESIL_RS04225 and MESIL_RS01135 and MESIL_RS14560 and MESIL_RS14540 and MESIL_RS09755 and MESIL_RS14610 and MESIL_RS14550 and MESIL_RS14530 and MESIL_RS14640 and MESIL_RS14565 and MESIL_RS04215 and MESIL_RS00835 and MESIL_RS07620 and MESIL_RS12835 and MESIL_RS14485 and MESIL_RS14605 and MESIL_RS14475 and MESIL_RS15170 and MESIL_RS12790 and MESIL_RS10300 and MESIL_RS09205 and MESIL_RS10275 and MESIL_RS09485 and MESIL_RS04965 and MESIL_RS14625 and MESIL_RS14000 and MESIL_RS14495 and MESIL_RS03825 and MESIL_RS11100 and MESIL_RS15595 and MESIL_RS13420 and MESIL_RS03820 and MESIL_RS14525 and MESIL_RS08550

147. acyl-CoA dehydrogenase (decanoyl-CoA)
   NADH + H+ + (2E)-Decenoyl-CoA → NAD + Decanoyl-CoA  (cytosol)
   Genes: MESIL_RS09085 and MESIL_RS01490 and MESIL_RS00340

148. 2-Acetolactate methylmutase, EC 5.4.99.3
   ALCTT ⇌ 2-Oxo-3-hydroxyisovalerate  (cytosol)
   Genes: MESIL_RS10775

149. 3-Oxooctodecanoyl-ACP:malonyl-[acyl-carrier-protein] C-acyltransferase (decarboxylating), EC 2.3.1.0
   hexadecanoyl-acp + Malonyl-acyl-carrierprotein- → CO2 + ACP + 3-Oxooctodecanoyl-ACP  (cytosol)
   Genes: MESIL_RS12840 and MESIL_RS12865

150. 3-Hydroxyoctodecanoyl-ACP:NADP+ oxidoreductase, EC 1.1.1.0
   NADPH + H+ + 3-Oxooctodecanoyl-ACP ⇌ NADP + 3-Hydroxyoctodecanoyl-ACP  (cytosol)
   Genes: MESIL_RS12855 and MESIL_RS02365 and MESIL_RS00785 and MESIL_RS12425 and MESIL_RS04895 and MESIL_RS12850 and MESIL_RS13465 and MESIL_RS05930

151. isopentadecanoyl-lipoteichoic acid synthesis (n=24), linked, N-acetylglucosamine substituted, EC 2.7.8.-
   24 UDP-N-acetylglucosamine + Isopentadecanoyllipoteichoic acid (n=24), linked, unsubstituted ⇌ 24 UDP + Isopentadecanoyllipoteichoic acid (n=24), linked, N-acetyl-D-glucosamine  (cytosol)
   Genes: MESIL_RS12625

152. rxn04132
   H2O + 5-Hydroxyisourate → CO2 + H+ + (R)-Allantoin  (cytosol)

153. D-mannose-6-phosphate aldose-ketose-isomerase, EC 5.3.1.8
   D-mannose-6-phosphate ⇌ D-fructose-6-phosphate  (cytosol)
   Genes: MESIL_RS04665

154. ATP:D-fructose 6-phosphotransferase, EC 2.7.1.1, 2.7.1.4
   ATP + D-Fructose ⇌ ADP + H+ + D-fructose-6-phosphate  (cytosol)
   Genes: MESIL_RS05580

155. D-glucose-6-phosphate aldose-ketose-isomerase, EC 5.3.1.9
   D-glucose-6-phosphate ⇌ D-fructose-6-phosphate  (cytosol)
   Genes: MESIL_RS03090

156. ATP:5-dehydro-2-deoxy-D-gluconate 6-phosphotransferase
   ATP + DKH ⇌ ADP + H+ + DKHP  (cytosol)
   Genes: MESIL_RS05035

157. sulphite reductase, EC 1.8.7.1
   3 H2O + H2S + 3 Oxidizedferredoxin ⇌ 6 H+ + Sulfite + 3 Reducedferredoxin  (cytosol)
   Genes: MESIL_RS16650

158. isoheptadecanoyl-lipoteichoic acid synthesis (n=24), linked, N-acetylglucosamine substituted, EC 2.7.8.-
   24 UDP-N-acetylglucosamine + Isoheptadecanoyllipoteichoic acid (n=24), linked, unsubstituted ⇌ 24 UDP + Isoheptadecanoyllipoteichoic acid (n=24), linked, N-acetyl-D-glucosamine  (cytosol)
   Genes: MESIL_RS12625

159. FACOAL140(ISO), EC 6.2.1.3
   ATP + CoA + fa1 → PPi + AMP + fa1coa  (cytosol)
   Genes: MESIL_RS11700 and MESIL_RS08010 and MESIL_RS12260 and MESIL_RS07760

160. beta-glucosidase (methyl-alpha-D-glucoside), EC 3.2.1.21
   H2O + alpha-Methyl-D-glucoside ⇌ D-Glucose + Methanol  (cytosol)
   Genes: MESIL_RS03520 and MESIL_RS02325

161. D-glucose aldose-ketose-isomerase, EC 5.3.1.5
   D-Glucose ⇌ D-Fructose  (cytosol)
   Genes: MESIL_RS03535

162. beta-glucosidase, EC 3.2.1.21
   H2O + beta-Methylglucoside ⇌ D-Glucose + Methanol  (cytosol)
   Genes: MESIL_RS03520 and MESIL_RS02325

163. 4-methyl-trans-pent-2-enoyl-ACP:NAD+ oxidoreductase (A-specific), EC 1.3.1.0
   NADH + H+ + 4-methyl-trans-pent-2-enoyl-ACP → NAD + 4-methyl-pentanoyl-ACP  (cytosol)
   Genes: MESIL_RS01550

164. 4-methyl-pentanoyl-ACP:malonyl-[acyl-carrier-protein] C-acyltransferase (decarboxylating), EC 2.3.1.0
   Malonyl-acyl-carrierprotein- + 4-methyl-pentanoyl-ACP → CO2 + ACP + 6-methyl-3-oxo-heptanoyl-ACP  (cytosol)
   Genes: MESIL_RS12840 and MESIL_RS12865

165. 6-methyl-3-oxo-heptanoyl-ACP:NADP+ oxidoreductase, EC 1.1.1.0
   NADPH + H+ + 6-methyl-3-oxo-heptanoyl-ACP ⇌ NADP + 6-methyl-3-hydroxy-heptanoyl-ACP  (cytosol)
   Genes: MESIL_RS12855 and MESIL_RS02365 and MESIL_RS00785 and MESIL_RS12425 and MESIL_RS04895 and MESIL_RS12850 and MESIL_RS13465 and MESIL_RS05930

166. 12-methyl-trans-tridec-2-enoyl-ACP:NAD+ oxidoreductase (A-specific), EC 1.3.1.0
   NADH + H+ + 12-methyl-trans-tridec-2-enoyl-ACP → NAD + 12-methyl-tridecanoyl-ACP  (cytosol)
   Genes: MESIL_RS01550

167. 12-methyl-tridecanoyl-ACP:malonyl-[acyl-carrier-protein] C-acyltransferase (decarboxylating), EC 2.3.1.0
   Malonyl-acyl-carrierprotein- + 12-methyl-tridecanoyl-ACP → CO2 + ACP + 14-methyl-3-oxo-pentadecanoyl-ACP  (cytosol)
   Genes: MESIL_RS12840 and MESIL_RS12865

168. 14-methyl-3-oxo-pentadecanoyl-ACP:NADP+ oxidoreductase, EC 1.1.1.0
   NADPH + H+ + 14-methyl-3-oxo-pentadecanoyl-ACP ⇌ NADP + 14-methyl-3-hydroxy-pentadecanoyl-ACP  (cytosol)
   Genes: MESIL_RS12855 and MESIL_RS02365 and MESIL_RS00785 and MESIL_RS12425 and MESIL_RS04895 and MESIL_RS12850 and MESIL_RS13465 and MESIL_RS05930

169. Glycerone phosphate phosphohydrolase (alkaline optimum), EC 3.1.3.1, 3.1.3.2
   H2O + Glycerone-phosphate → Phosphate + Glycerone  (cytosol)
   Genes: MESIL_RS15880 and MESIL_RS16635

170. glycerol-3-phosphate: acyl-coa acyltransferase (16:0), EC 2.3.1.15
   H+ + Glycerol-3-phosphate + Palmitoyl-CoA → CoA + 1-hexadecanoyl-sn-glycerol 3-phosphate  (cytosol)
   Genes: MESIL_RS15210 and MESIL_RS14160 and MESIL_RS11870

171. palmitoyl-1-acylglycerol-3-phosphate O-acyltransferase, EC 2.3.1.51
   Palmitoyl-CoA + 1-hexadecanoyl-sn-glycerol 3-phosphate → CoA + 1,2-dihexadecanoyl-sn-glycerol 3-phosphate  (cytosol)
   Genes: MESIL_RS02205

172. 4a-hydroxytetrahydrobiopterin hydro-lyase, EC 4.2.1.96
   4a-Hydroxytetrahydrobiopterin ⇌ H2O + Dihydrobiopterin  (cytosol)
   Genes: MESIL_RS09760

173. FACOAL170(ISO), EC 6.2.1.3
   ATP + CoA + fa11 → PPi + AMP + fa11coa  (cytosol)
   Genes: MESIL_RS11700 and MESIL_RS08010 and MESIL_RS12260 and MESIL_RS07760

174. stearoyl-lipoteichoic acid synthesis (n=24), linked, N-acetylglucosamine substituted, EC 2.7.8.-
   24 UDP-N-acetylglucosamine + Stearoyllipoteichoic acid (n=24), linked, unsubstituted ⇌ 24 UDP + Stearoyllipoteichoic acid (n=24), linked, N-acetyl-D-glucosamine  (cytosol)
   Genes: MESIL_RS12625

175. FACOAL150(ISO), EC 6.2.1.3
   ATP + CoA + fa3 → PPi + AMP + fa3coa  (cytosol)
   Genes: MESIL_RS11700 and MESIL_RS08010 and MESIL_RS12260 and MESIL_RS07760

176. Dihydrolipoamide:NAD+ oxidoreductase, EC 1.8.1.4
   NAD + Dihydrolipoamide ⇌ NADH + H+ + Lipoamide  (cytosol)
   Genes: MESIL_RS05730 or MESIL_RS09775

177. isohexadecanoyl-lipoteichoic acid synthesis (n=24), linked, N-acetylglucosamine substituted, EC 2.7.8.-
   24 UDP-N-acetylglucosamine + Isohexadecanoyllipoteichoic acid (n=24), linked, unsubstituted ⇌ 24 UDP + Isohexadecanoyllipoteichoic acid (n=24), linked, N-acetyl-D-glucosamine  (cytosol)
   Genes: MESIL_RS12625

178. 8-methyl-trans-non-2-enoyl-ACP:NAD+ oxidoreductase (A-specific), EC 1.3.1.0
   NADH + H+ + 8-methyl-trans-non-2-enoyl-ACP → NAD + 8-methyl-nonanoyl-ACP  (cytosol)
   Genes: MESIL_RS01550

179. 8-methyl-nonanoyl-ACP:malonyl-[acyl-carrier-protein] C-acyltransferase (decarboxylating), EC 2.3.1.0
   Malonyl-acyl-carrierprotein- + 8-methyl-nonanoyl-ACP → CO2 + ACP + 10-methyl-3-oxo-undecanoyl-ACP  (cytosol)
   Genes: MESIL_RS12840 and MESIL_RS12865

180. 10-methyl-3-oxo-undecanoyl-ACP:NADP+ oxidoreductase, EC 1.1.1.0
   NADPH + H+ + 10-methyl-3-oxo-undecanoyl-ACP ⇌ NADP + 10-methyl-3-hydroxy-undecanoyl-ACP  (cytosol)
   Genes: MESIL_RS12855 and MESIL_RS02365 and MESIL_RS00785 and MESIL_RS12425 and MESIL_RS04895 and MESIL_RS12850 and MESIL_RS13465 and MESIL_RS05930

181. 1,4-alpha-glucan-branching enzyme
   Phosphate + Glycogen ⇌ Glucose-1-phosphate + glycogen(n-1)  (cytosol)
   Genes: MESIL_RS10645

182. acyl-CoA dehydrogenase (dodecanoyl-CoA)
   NADH + H+ + (2E)-Dodecenoyl-CoA → NAD + Lauroyl-CoA  (cytosol)
   Genes: MESIL_RS09085 and MESIL_RS01490 and MESIL_RS00340

183. rxn04133
   H2O + 5-Hydroxyisourate → CO2 + H+ + Allantoin  (cytosol)

184. Allantoin amidohydrolase, EC 3.5.2.5
   H2O + Allantoin ⇌ Allantoate  (cytosol)
   Genes: MESIL_RS08975

185. Acetamide amidohydrolase, EC 3.5.1.4
   H2O + Acetamide → NH3 + Acetate  (cytosol)
   Genes: MESIL_RS06820

186. hydrogen peroxide reductase (thioredoxin), EC 1.11.1.-
   H2O2 + trdrd → 2 H2O + trdox  (cytosol)
   Genes: MESIL_RS13215 and MESIL_RS02095 and MESIL_RS15205 and MESIL_RS17380 and MESIL_RS10140

187. myristoyl-lipoteichoic acid synthesis (n=24), linked, N-acetylglucosamine substituted, EC 2.7.8.-
   24 UDP-N-acetylglucosamine + Myristoyllipoteichoic acid (n=24), linked, unsubstituted ⇌ 24 UDP + Myristoyllipoteichoic acid (n=24), linked, N-acetyl-D-glucosamine  (cytosol)
   Genes: MESIL_RS12625

188. Cystathionine L-homocysteine-lyase (deaminating), EC 4.4.1.8
   H2O + Cystathionine → NH3 + Pyruvate + Homocysteine  (cytosol)
   Genes: MESIL_RS15950

189. 2-Acetolactate pyruvate-lyase (carboxylating), EC 2.2.1.6
   TPP + ALCTT ⇌ Pyruvate + 2-Hydroxyethyl-ThPP  (cytosol)
   Genes: MESIL_RS10785 and MESIL_RS10790

190. (S)-2-Aceto-2-hydroxybutanoate pyruvate-lyase (carboxylating), EC 2.2.1.6
   2-Oxobutyrate + 2-Hydroxyethyl-ThPP ⇌ TPP + 2-Aceto-2-hydroxybutanoate  (cytosol)
   Genes: MESIL_RS10785 and MESIL_RS10790

191. trans-Octodec-2-enoyl-ACP:NAD+ oxidoreductase (A-specific), EC 1.3.1.0
   NADH + H+ + trans-Octodec-2-enoyl-ACP → NAD + Octodecanoyl-ACP  (cytosol)
   Genes: MESIL_RS01550

192. 2-Methylpropanoyl-CoA:oxygen 2,3-oxidoreductase, EC 1.3.99.2
   O2 + 2 Isobutyryl-CoA → 2 H2O + 2 Methacrylyl-CoA  (cytosol)
   Genes: MESIL_RS05490 and MESIL_RS11520

193. isotetradecanoyl-lipoteichoic acid synthesis (n=24), linked, N-acetylglucosamine substituted, EC 2.7.8.-
   24 UDP-N-acetylglucosamine + Isotetradecanoyllipoteichoic acid (n=24), linked, unsubstituted ⇌ 24 UDP + Isotetradecanoyllipoteichoic acid (n=24), linked, N-acetyl-D-glucosamine  (cytosol)
   Genes: MESIL_RS12625

194. (1R,2S)-1-hydroxybutane-1,2,4-tricarboxylate:NAD+ oxidoreductase (decarboxylating), EC 1.1.1.87
   H+ + Oxaloglutarate → CO2 + 2-Oxoadipate  (cytosol)
   Genes: MESIL_RS06730

195. menaquinone biosynthesis protein-related, EC 2.5.1.64, 4.1.1.71, 4.1.3.-
   2-Oxoglutarate + H+ + Isochorismate → CO2 + Pyruvate + SHCHC  (cytosol)

196. stearoyl-cardiolipin synthase
   2 Phosphatidylglycerol dioctadecanoyl → Glycerol + Stearoylcardiolipin (B. subtilis)  (cytosol)

197. 4-hydroxy-benzyl-alcohol dehydrogenase
   NAD + 4-Hydroxy-benzylalcohol → NADH + H+ + p-Hydroxybenzaldehyde  (cytosol)

198. S-Adenosyl-L-methionine hydrolase, EC 3.3.1.2
   H+ + 5-Methylthioadenosine + L-Homoserine → H2O + S-Adenosyl-L-methionine  (cytosol)

199. 2-octaprenylphenol hydroxylase
   O2 + 2 2-Octaprenylphenol → 2 2-Octaprenyl-6-hydroxyphenol  (cytosol)

200. 2-octaprenyl-6-methoxyphenol hydroxylase
   O2 + 2-Octaprenyl-6-methoxyphenol → H2O + 2-Octaprenyl-6-methoxy-1,4-benzoquinone  (cytosol)